glyoxylate assimilation in an organism or community that the file does not name
Subsystem of GCA_000165735.1 (dienerlab/2026_strain_course), a genome-scale metabolic model of an organism or community that the file does not name. It holds 4 reactions and 2 genes.

- 3-Hydroxypropanoyl-CoA <-> H2O + Acrylyl-CoA in the cytosol. 3-Hydroxypropionyl-CoA hydro-lyase (EC 4.2.1.116), encoded by GL538177_1_31.
- Acetyl-CoA + carboxybiotin -> Malonyl-CoA + BIOT in the cytosol. Acetyl-CoA carbon-dioxide ligase (EC 2.1.3.15), no gene assigned.
- ATP + H2CO3 + Holo-[carboxylase] -> Phosphate + H+ + ADP + Carboxybiotin-carboxyl-carrier protein in the cytosol. biotin-carboxyl-carrier-protein:carbon-dioxide ligase (ADP-forming) (EC 6.3.4.14), encoded by GL538209_1_6.
- Acetyl-CoA + Carboxybiotin-carboxyl-carrier protein -> Malonyl-CoA + Holo-[carboxylase] in the cytosol. Acetyl-CoA:carbon-dioxide ligase (ADP-forming) (EC 2.1.3.15), no gene assigned.

Genes: GL538177_1_31, GL538209_1_6